Terpenoid backbone biosynthesis in Corynebacterium diphtheriae (strain VA01)
Subsystem of Path2Models BMID000000140229, a genome-scale metabolic model of Corynebacterium diphtheriae (strain VA01). It holds 17 reactions and 21 genes.
The model assigns no subsystems; reactions are grouped by the KEGG pathway of their KEGG reaction, so a group may be only a fragment of its pathway. Arrows are two-way because the pipeline did not curate directions.

1. 1-Deoxy-D-xylulose-5-phosphate pyruvate-lyase (carboxylating) (MNXR1819_i), EC 2.2.1.7
   H(+) + pyruvate + D-glyceraldehyde 3-phosphate ⇌ CO(2) + 1-deoxy-D-xylulose 5-phosphate(2-)  (intracellular)
   Genes: CDVA01_1282 or MetaCyc_GHYD_1321_MONOMER

2. 1-Deoxy-D-xylulose-5-phosphate isomeroreductase (MNXR1818_i), EC 1.1.1.267
   H(+) + NADPH + 1-deoxy-D-xylulose 5-phosphate(2-) ⇌ 2-C-methyl-D-erythritol 4-phosphate(2-) + NADP(+)  (intracellular)
   Genes: CDVA01_1383 or MetaCyc_GHYD_1421_MONOMER

3. CTP: 2-C-Methyl-D-erythritol 4-phosphate cytidylyltransferase (MNXR3483_i), EC 2.7.7.60
   H(+) + diphosphate(3-) + 4-CDP-2-C-methyl-D-erythritol(2-) ⇌ H(+) + 2-C-methyl-D-erythritol 4-phosphate(2-) + CTP(3-)  (intracellular)
   Genes: CDVA01_1800 or MetaCyc_GHYD_1857_MONOMER

4. dimethyallyl diphosphate:NADP+ oxidoreductase (MNXR57608_i), EC 1.17.1.2
   Dimethylallyl diphosphate + H2O + NADP(+) ⇌ H(+) + NADPH + 1-hydroxy-2-methyl-2-(E)-butenyl 4-diphosphate  (intracellular)
   Genes: CDVA01_0816 or MetaCyc_GHYD_841_MONOMER

5. (E)-4-hydroxy-3-methylbut-2-en-1-yl-diphosphate:oxidized ferredoxin oxidoreductase (hydrating) (MNXR57061_i), EC 1.17.7.1
   H(+) + 2-C-methyl-D-erythritol 2,4-cyclic diphosphate(2-) + 2 reduced ferredoxin ⇌ 2 oxidized ferredoxin + H2O + 1-hydroxy-2-methyl-2-(E)-butenyl 4-diphosphate  (intracellular)
   Genes: CDVA01_1381 or MetaCyc_GHYD_1419_MONOMER

6. R08210 (MNXR55241_i), EC 1.17.1.2
   Dimethylallyl diphosphate + H2O + NAD(+) ⇌ H(+) + NADH(2-) + 1-hydroxy-2-methyl-2-(E)-butenyl 4-diphosphate  (intracellular)
   Genes: CDVA01_0816

7. isopentenyl-diphosphate:NAD(P)+ oxidoreductase (MNXR57060_i), EC 1.17.1.2
   H2O + NADP(+) + Isopentenyl diphosphate ⇌ H(+) + NADPH + 1-hydroxy-2-methyl-2-(E)-butenyl 4-diphosphate  (intracellular)
   Genes: CDVA01_0816 or MetaCyc_GHYD_841_MONOMER

8. isopentenyl-diphosphate:NAD+ oxidoreductase (MNXR55660_i), EC 1.17.1.2
   H2O + NAD(+) + Isopentenyl diphosphate ⇌ H(+) + NADH(2-) + 1-hydroxy-2-methyl-2-(E)-butenyl 4-diphosphate  (intracellular)
   Genes: CDVA01_0816

9. ATP:4-(Cytidine 5'-diphospho)-2-C-methyl-D-erythritol 2-phosphotransferase (MNXR1102_i), EC 2.7.1.148
   H(+) + 4-CDP-2-C-methyl-D-erythritol 2-phosphate + ADP ⇌ 4-CDP-2-C-methyl-D-erythritol(2-) + ATP  (intracellular)
   Genes: CDVA01_0755 or MetaCyc_GHYD_778_MONOMER

10. 2-Phospho-4-(cytidine 5'-diphospho)-2-C-methyl-D-erythritol CMP-lyase (cyclizing) (MNXR3474_i), EC 4.6.1.12
   4-CDP-2-C-methyl-D-erythritol 2-phosphate ⇌ 2-C-methyl-D-erythritol 2,4-cyclic diphosphate(2-) + CMP  (intracellular)
   Genes: CDVA01_1799 or MetaCyc_GHYD_1856_MONOMER

11. Isopentenyl-diphosphate delta3-delta2-isomerase (MNXR55657_i), EC 5.3.3.2
   Dimethylallyl diphosphate ⇌ Isopentenyl diphosphate  (intracellular)
   Genes: CDVA01_1591 or MetaCyc_GHYD_1632_MONOMER

12. GPPSYN-RXN (MNXR55238_i), EC 2.5.1.1, 2.5.1.10, 2.5.1.29
   Dimethylallyl diphosphate + Isopentenyl diphosphate ⇌ Geranyl diphosphate + diphosphate(3-)  (intracellular)
   Genes: CDVA01_1485

13. Z-farnesyl diphosphate synthase (MNXR57259_i), EC 2.5.1.68
   3 H(+) + Geranyl diphosphate + Isopentenyl diphosphate ⇌ diphosphate(3-) + (2Z,6E)-Farnesyl diphosphate  (intracellular)
   Genes: CDVA01_0802

14. Geranyl-diphosphate:isopentenyl-diphosphate geranyltrans-transferase (MNXR55607_i), EC 2.5.1.1, 2.5.1.10, 2.5.1.29
   Geranyl diphosphate + Isopentenyl diphosphate ⇌ diphosphate(3-) + Farnesyl diphosphate  (intracellular)
   Genes: CDVA01_1485

15. (2E,6E)-farnesyl-diphosphate:isopentenyl-diphosphate cistransferase (adding 8 isopentenyl units) (MNXR55990_i), EC 2.5.1.31
   Farnesyl diphosphate + 8 Isopentenyl diphosphate ⇌ 8 diphosphate(3-) + Undecaprenyl diphosphate  (intracellular)
   Genes: CDVA01_1572 or MetaCyc_GHYD_827_MONOMER

16. trans,trans-Farnesyl-diphosphate:isopentenyl-diphosphate farnesyltranstransferase (MNXR55435_i), EC 2.5.1.29
   Farnesyl diphosphate + Isopentenyl diphosphate ⇌ diphosphate(3-) + Geranylgeranyl diphosphate  (intracellular)
   Genes: CDVA01_1485

17. (2E,6E)-farnesyl-diphosphate:isopentenyl-diphosphate farnesyltranstransferase (adding 4 isopentenyl units) (MNXR57009_i), EC 2.5.1.30
   Farnesyl diphosphate + 4 Isopentenyl diphosphate ⇌ 4 diphosphate(3-) + all-trans-Heptaprenyl diphosphate  (intracellular)
   Genes: CDVA01_0322